# Phenazine biosynthesis - Streptomyces sp. RPA4-2
KEGG pathway srpz00405
Organism: Streptomyces sp. RPA4-2 (Prokaryotes > Bacteria > Actinomycetota > Streptomyces)
Projected from a reference pathway through KEGG orthologs, so not all of it need apply to this organism.
Class: Metabolism > Biosynthesis of other secondary metabolites

Reactions
* Chorismate => 2-Amino-2-deoxyisochorismate. 2-Amino-2-deoxyisochorismate + L-Glutamate <=> Chorismate + L-Glutamine (R08956, EC 2.6.1.86). Catalysed by 2-amino-4-deoxychorismate synthase: HEP85_11865.
* Chorismate => Anthranilate. Chorismate + L-Glutamine <=> Anthranilate + Pyruvate + L-Glutamate (R00986, EC 4.1.3.27). Catalysed by anthranilate synthase component I: HEP85_11480.
